Pathway: Cyanoamino acid metabolism - Cellulomonas sp. PSBB021
KEGG pathway cez00460
Organism: Cellulomonas sp. PSBB021 (Prokaryotes > Bacteria > Actinomycetota > Cellulomonas)
Genes are placed on KEGG's reference pathway by orthology. The organism may not use every step.
Class: Metabolism > Metabolism of other amino acids

[Reactions]
* Dhurrin => (S)-4-Hydroxymandelonitrile. Dhurrin + H2O <=> (S)-4-Hydroxymandelonitrile + beta-D-Glucose (R10035, EC 3.2.1.21). Catalysed by beta-glucosidase: CBP52_00915, CBP52_00260, CBP52_04835; beta-glucosidase: CBP52_17320, CBP52_00955.
* Glycine <=> L-Serine. 5,10-Methylenetetrahydrofolate + Glycine + H2O <=> Tetrahydrofolate + L-Serine (R00945, EC 2.1.2.1). Catalysed by glycine hydroxymethyltransferase: CBP52_08780.
* Prunasin => Mandelonitrile. Prunasin + H2O <=> Mandelonitrile + D-Glucose (R02558, EC 3.2.1.21). Catalysed by beta-glucosidase: CBP52_00915, CBP52_00260, CBP52_04835; beta-glucosidase: CBP52_17320, CBP52_00955.
* Amygdalin => Prunasin. Prunasin + D-Glucose <=> Amygdalin + H2O (R02985, EC 3.2.1.21). Catalysed by beta-glucosidase: CBP52_00915, CBP52_00260, CBP52_04835; beta-glucosidase: CBP52_17320, CBP52_00955.
* Lotaustralin => (2R)-2-Hydroxy-2-methylbutanenitrile. Lotaustralin + H2O <=> (2R)-2-Hydroxy-2-methylbutanenitrile + beta-D-Glucose (R10039, EC 3.2.1.21). Catalysed by beta-glucosidase: CBP52_00915, CBP52_00260, CBP52_04835; beta-glucosidase: CBP52_17320, CBP52_00955.
* Linamarin => Acetone cyanohydrin. Linamarin + H2O <=> Acetone cyanohydrin + beta-D-Glucose (R10040, EC 3.2.1.21). Catalysed by beta-glucosidase: CBP52_00915, CBP52_00260, CBP52_04835; beta-glucosidase: CBP52_17320, CBP52_00955.
